One subsystem of blankName (saracardoso/Metabolic_Models), a genome-scale metabolic model of Homo sapiens: 4034 reactions and 586 genes (part 11 of 21).

1707. MAR07454
   keratan sulfate II (core 2-linked) [extracellular] -> keratan sulfate II (core 2-linked) [lysosome]

1708. MAR07482
   keratan sulfate II (core 4-linked) [Golgi apparatus] -> keratan sulfate II (core 4-linked) [extracellular]

1709. MAR07483
   keratan sulfate II (core 4-linked) [extracellular] -> keratan sulfate II (core 4-linked) [lysosome]

1710. MAR07499
   chondroitin sulfate A (GalNAc4S-GlcA) proteoglycan [Golgi apparatus] -> chondroitin sulfate A (GalNAc4S-GlcA) proteoglycan [extracellular]
   Genes: SLC29A2 Closed in the default model.

1711. MAR07500
   chondroitin sulfate A (GalNAc4S-GlcA) proteoglycan [extracellular] -> chondroitin sulfate A (GalNAc4S-GlcA) proteoglycan [lysosome]

1712. MAR07511
   chondroitin sulfate B - dermatan sulfate (IdoA2S-GalNAc4S) proteoglycan [Golgi apparatus] -> chondroitin sulfate B - dermatan sulfate (IdoA2S-GalNAc4S) proteoglycan [extracellular] Closed in the default model.

1713. MAR07512
   chondroitin sulfate B - dermatan sulfate (IdoA2S-GalNAc4S) proteoglycan [extracellular] -> chondroitin sulfate B - dermatan sulfate (IdoA2S-GalNAc4S) proteoglycan [lysosome]

1714. MAR07523
   chondroitin sulfate C (GalNAc6S-GlcA) proteoglycan [Golgi apparatus] -> chondroitin sulfate C (GalNAc6S-GlcA) proteoglycan [extracellular]

1715. MAR07524
   chondroitin sulfate C (GalNAc6S-GlcA) proteoglycan [extracellular] -> chondroitin sulfate C (GalNAc6S-GlcA) proteoglycan [lysosome]

1716. MAR07539
   chondroitin sulfate D (GlcNAc6S-GlcA2S) proteoglycan [Golgi apparatus] -> chondroitin sulfate D (GlcNAc6S-GlcA2S) proteoglycan [extracellular] Closed in the default model.

1717. MAR07540
   chondroitin sulfate D (GlcNAc6S-GlcA2S) proteoglycan [extracellular] -> chondroitin sulfate D (GlcNAc6S-GlcA2S) proteoglycan [lysosome]

1718. MAR07555
   chondroitin sulfate E (GalNAc4,6diS-GlcA) proteoglycan [Golgi apparatus] -> chondroitin sulfate E (GalNAc4,6diS-GlcA) proteoglycan [extracellular] Closed in the default model.

1719. MAR07556
   chondroitin sulfate E (GalNAc4,6diS-GlcA) proteoglycan [extracellular] -> chondroitin sulfate E (GalNAc4,6diS-GlcA) proteoglycan [lysosome]

1720. MAR07579
   PA6 [Golgi apparatus] -> PA6 [extracellular] Closed in the default model.

1721. MAR07581
   PA6 [extracellular] -> PA6 [lysosome] Closed in the default model.

1722. MAR07583
   n2m2nmasn [Golgi apparatus] <-> n2m2nmasn [extracellular]

1723. MAR07584
   n2m2nmasn [extracellular] -> n2m2nmasn [lysosome]

1724. MAR07608
   2-acetyl-1-alkyl-sn-glycero-3-phosphocholine [cytosol] <-> 2-acetyl-1-alkyl-sn-glycero-3-phosphocholine [extracellular]

1725. MAR07609
   1-organyl-2-lyso-sn-glycero-3-phosphocholine [cytosol] -> 1-organyl-2-lyso-sn-glycero-3-phosphocholine [extracellular] Closed in the default model.

1726. MAR07634
   3 5-hydroxy-L-tryptophan [cytosol] + 2 ATP [cytosol] + 2 H2O [cytosol] -> 3 5-hydroxy-L-tryptophan [extracellular] + 2 ADP [cytosol] + 2 H+ [cytosol] + 2 Pi [cytosol]
   Genes: SLC18A1 or SLC18A2

1727. MAR07635
   3 adrenaline [cytosol] + 2 ATP [cytosol] + 2 H2O [cytosol] -> 2 ADP [cytosol] + 3 adrenaline [extracellular] + 2 H+ [cytosol] + 2 Pi [cytosol]
   Genes: SLC18A1 or SLC18A2

1728. MAR07679
   1-methylnicotinamide [cytosol] + ATP [cytosol] + H2O [cytosol] -> 1-methylnicotinamide [extracellular] + ADP [cytosol] + H+ [cytosol] + Pi [cytosol] Closed in the default model.

1729. MAR09618
   1-methylnicotinamide [cytosol] <-> 1-methylnicotinamide [extracellular]
   Genes: SLC22A2 or SLC22A1

1730. MAR07680
   cys-gly [extracellular] + 2 H+ [extracellular] -> cys-gly [cytosol] + 2 H+ [cytosol]
   Genes: SLC15A1 or SLC15A2 Closed in the default model.

1731. MAR07690
   PNP [cytosol] -> PNP [extracellular] Closed in the default model.

1732. MAR07691
   ATP [cytosol] + cAMP [cytosol] + H2O [cytosol] -> ADP [cytosol] + cAMP [extracellular] + H+ [cytosol] + Pi [cytosol]
   Genes: ABCC5 or ABCC11 or ABCC4

1733. MAR07692
   ATP [cytosol] + cGMP [cytosol] + H2O [cytosol] -> ADP [cytosol] + cGMP [extracellular] + H+ [cytosol] + Pi [cytosol]
   Genes: ABCC5 or ABCC11 or ABCC4

1734. MAR07735
   heme [cytosol] -> heme [extracellular]
   Genes: SLC46A1
   Evidence: PMID 17129779 Closed in the default model.

1735. MAR07774
   NAD+ [cytosol] -> NAD+ [extracellular]

1736. MAR07781
   ADP [cytosol] -> ADP [extracellular] Closed in the default model.

1737. MAR07787
   CTP [cytosol] -> CTP [extracellular] Closed in the default model.

1738. MAR07798
   CO [cytosol] <-> CO [extracellular]

1739. MAR07896
   ethanolamine [cytosol] <-> ethanolamine [extracellular]

1740. MAR07898
   ITP [cytosol] <-> ITP [extracellular]

1741. MAR07900
   dITP [cytosol] <-> dITP [extracellular]

1742. MAR07903
   malonate [cytosol] -> malonate [extracellular] Closed in the default model.

1743. MAR07904
   Na+ [extracellular] + selenate [extracellular] -> Na+ [cytosol] + selenate [cytosol]
   Genes: SLC13A1 Closed in the default model.

1744. MAR07905
   ADP-ribose [cytosol] <-> ADP-ribose [extracellular]
   Genes: CD38

1745. MAR07906
   dihydroneopterin [cytosol] <-> dihydroneopterin [extracellular]

1746. MAR07961
   6beta-hydroxytestosterone [cytosol] -> 6beta-hydroxytestosterone [extracellular] Closed in the default model.

1747. MAR07964
   ATP [cytosol] + estrone-glucuronide [cytosol] + H2O [cytosol] -> ADP [cytosol] + estrone-glucuronide [extracellular] + H+ [cytosol] + Pi [cytosol]
   Genes: ABCC3 Closed in the default model.

1748. MAR07967
   androsterone-glucuronide [cytosol] + ATP [cytosol] + H2O [cytosol] -> ADP [cytosol] + androsterone-glucuronide [extracellular] + H+ [cytosol] + Pi [cytosol]
   Genes: ABCC1

1749. MAR07975
   5alpha-dihydrotestosterone-sulfate [cytosol] -> 5alpha-dihydrotestosterone-sulfate [extracellular] Closed in the default model.

1750. MAR07979
   testosterone sulfate [cytosol] -> testosterone sulfate [extracellular] Closed in the default model.

1751. MAR07982
   ATP [cytosol] + etiocholan-3alpha-ol-17-one 3-glucuronide [cytosol] + H2O [cytosol] -> ADP [cytosol] + etiocholan-3alpha-ol-17-one 3-glucuronide [extracellular] + H+ [cytosol] + Pi [cytosol]
   Genes: ABCC1

1752. MAR07986
   16-glucuronide-estriol [cytosol] + ATP [cytosol] + H2O [cytosol] -> 16-glucuronide-estriol [extracellular] + ADP [cytosol] + H+ [cytosol] + Pi [cytosol]
   Genes: ABCC1

1753. MAR07990
   5alpha-dihydrotestosterone-glucuronide [cytosol] + ATP [cytosol] + H2O [cytosol] -> 5alpha-dihydrotestosterone-glucuronide [extracellular] + ADP [cytosol] + H+ [cytosol] + Pi [cytosol]
   Genes: ABCC1

1754. MAR07994
   vitamin D2 [cytosol] <-> vitamin D2 [extracellular]

1755. MAR07997
   25-hydroxyvitamin D2 [cytosol] <-> 25-hydroxyvitamin D2 [extracellular]

1756. MAR08010
   calcidiol [cytosol] <-> calcidiol [extracellular]

1757. MAR08023
   [protein]-L-lysine [cytosol] -> [protein]-L-lysine [extracellular] Closed in the default model.

1758. Peptide (Lysine) Nuclear Transport via Diffusion, EC 3.1.4.17
   [protein]-L-lysine [extracellular] <-> [protein]-L-lysine [nucleus]

1759. MAR08031
   debrisoquin [cytosol] <-> debrisoquin [extracellular]
   Genes: SLC22A2

1760. MAR08033
   4-hydroxy-debrisoquine [cytosol] <-> 4-hydroxy-debrisoquine [extracellular]

1761. MAR08035
   4-nitrocatechol [cytosol] -> 4-nitrocatechol [extracellular] Closed in the default model.

1762. MAR08039
   coumarin [cytosol] -> coumarin [extracellular] Closed in the default model.

1763. MAR08041
   umbelliferone [cytosol] -> umbelliferone [extracellular] Closed in the default model.

1764. MAR08042
   antipyrine [cytosol] <-> antipyrine [extracellular]

1765. MAR08044
   edaravone [cytosol] <-> edaravone [extracellular]

1766. MAR08045
   omeprazole [cytosol] <-> omeprazole [extracellular]

1767. MAR08047
   5-hydroxy-omeprazole [cytosol] <-> 5-hydroxy-omeprazole [extracellular]

1768. MAR08048
   paclitaxel [cytosol] -> paclitaxel [extracellular] Closed in the default model.

1769. MAR08050
   6-hydroxypaclitaxel [cytosol] -> 6-hydroxypaclitaxel [extracellular] Closed in the default model.

1770. MAR08051
   tolbutamide [cytosol] -> tolbutamide [extracellular] Closed in the default model.

1771. MAR08053
   4-hydroxy-tolbutamide [cytosol] -> 4-hydroxy-tolbutamide [extracellular] Closed in the default model.

1772. MAR08054
   nifedipine [cytosol] -> nifedipine [extracellular] Closed in the default model.

1773. MAR08056
   hydroxy-nifedipine [cytosol] -> hydroxy-nifedipine [extracellular] Closed in the default model.

1774. MAR08057
   ebastine [cytosol] -> ebastine [extracellular] Closed in the default model.

1775. MAR08061
   hydroxylated-ebastine [cytosol] -> hydroxylated-ebastine [extracellular] Closed in the default model.

1776. MAR08073
   deoxyribose [cytosol] -> deoxyribose [extracellular] Closed in the default model.

1777. MAR08079
   2-methylcitrate [cytosol] <-> 2-methylcitrate [extracellular]

1778. MAR08080
   3,4-dihydroxyphenylethyleneglycol [cytosol] <-> 3,4-dihydroxyphenylethyleneglycol [extracellular]

1779. MAR08095
   norepinephrine sulfate [cytosol] -> norepinephrine sulfate [extracellular]

1780. MAR08101
   4-nitrophenyl-sulfate [cytosol] -> 4-nitrophenyl-sulfate [extracellular] Closed in the default model.

1781. MAR08103
   4-pyridoxate [cytosol] + ATP [cytosol] + H2O [cytosol] -> 4-pyridoxate [extracellular] + ADP [cytosol] + H+ [cytosol] + Pi [cytosol]

1782. MAR08104
   5-alpha-dihydrotestosterone [cytosol] <-> 5-alpha-dihydrotestosterone [extracellular]

1783. MAR08154
   gal-glcnac-gal-globoside [cytosol] -> gal-glcnac-gal-globoside [extracellular] Closed in the default model.

1784. MAR08158
   sialyl(1,3)-sialyl(2,6)-galactosylgloboside [cytosol] -> sialyl(1,3)-sialyl(2,6)-galactosylgloboside [extracellular] Closed in the default model.

1785. MAR08161
   sialyl(2,3)-sialyl(2,6)-galactosylgloboside [cytosol] -> sialyl(2,3)-sialyl(2,6)-galactosylgloboside [extracellular] Closed in the default model.

1786. MAR08164
   disialylgalactosylgloboside [cytosol] <-> disialylgalactosylgloboside [extracellular]

1787. MAR08214
   digalactosylceramidesulfate [cytosol] -> digalactosylceramidesulfate [extracellular] Closed in the default model.

1788. MAR08223
   fucosyl-galactosylgloboside [cytosol] -> fucosyl-galactosylgloboside [extracellular] Closed in the default model.

1789. MAR08225
   acetyl-CoA [cytosol] <-> acetyl-CoA [Golgi apparatus]
   Genes: SLC33A1

1790. MAR08229
   9-O-acetylated-GD3 [cytosol] <-> 9-O-acetylated-GD3 [extracellular]

1791. MAR08231
   9-O-acetylated-GT3 [cytosol] <-> 9-O-acetylated-GT3 [extracellular]

1792. MAR08240
   sphinganine-1-phosphate [cytosol] <-> sphinganine-1-phosphate [extracellular]

1793. MAR08247
   sphingosylphosphorylcholine [cytosol] -> sphingosylphosphorylcholine [extracellular] Closed in the default model.

1794. MAR08253
   galgalgalthcrm heparan sulfate [cytosol] -> galgalgalthcrm heparan sulfate [extracellular] Closed in the default model.

1795. MAR08266
   fucacgalfucgalacglcgalgluside heparan sulfate [cytosol] -> fucacgalfucgalacglcgalgluside heparan sulfate [extracellular] Closed in the default model.

1796. MAR08270
   fucgalfucgalacglcgalgluside heparan sulfate [cytosol] -> fucgalfucgalacglcgalgluside heparan sulfate [extracellular] Closed in the default model.

1797. MAR08273
   glycolipid [cytosol] -> glycolipid [extracellular] Closed in the default model.

1798. MAR08283
   galfuc12gal14acglcgalgluside heparan sulfate [cytosol] -> galfuc12gal14acglcgalgluside heparan sulfate [extracellular] Closed in the default model.

1799. MAR08290
   type III A glycolipid [cytosol] -> type III A glycolipid [extracellular] Closed in the default model.

1800. MAR08297
   type IIIAb [cytosol] -> type IIIAb [extracellular] Closed in the default model.

1801. MAR08300
   galfucgalacglcgal14acglcgalgluside heparan sulfate [cytosol] -> galfucgalacglcgal14acglcgalgluside heparan sulfate [extracellular] Closed in the default model.

1802. MAR08304
   galgalfucfucgalacglcgalacglcgal14acglcgalgluside heparan sulfate [cytosol] -> galgalfucfucgalacglcgalacglcgal14acglcgalgluside heparan sulfate [extracellular] Closed in the default model.

1803. MAR08311
   fucfucfucgalacglc13galacglcgal14acglcgalgluside heparan sulfate [cytosol] <-> fucfucfucgalacglc13galacglcgal14acglcgalgluside heparan sulfate [extracellular]

1804. MAR08313
   fucfuc132galacglcgal14acglcgalgluside heparan sulfate [cytosol] -> fucfuc132galacglcgal14acglcgalgluside heparan sulfate [extracellular] Closed in the default model.

1805. MAR08315
   fucfucfucgalacglcgal14acglcgalgluside heparan sulfate [cytosol] -> fucfucfucgalacglcgal14acglcgalgluside heparan sulfate [extracellular] Closed in the default model.

1806. MAR08321
   IV3Neu5Ac,III4Fuc-Lc4Cer [cytosol] -> IV3Neu5Ac,III4Fuc-Lc4Cer [extracellular] Closed in the default model.

1807. MAR08324
   lacto-N-fucopentaosyl-III-ceramide [cytosol] -> lacto-N-fucopentaosyl-III-ceramide [extracellular] Closed in the default model.

1808. MAR08329
   3,8-LD1 [cytosol] <-> 3,8-LD1 [extracellular]

1809. MAR08336
   III3Fuc-nLc6Cer [cytosol] -> III3Fuc-nLc6Cer [extracellular] Closed in the default model.

1810. MAR08339
   VI3NeuAc-nLc6Cer [cytosol] -> VI3NeuAc-nLc6Cer [extracellular] Closed in the default model.

1811. MAR08340
   L-arabinose [cytosol] <-> L-arabinose [extracellular]

1812. MAR08343
   L-arabitol [cytosol] -> L-arabitol [extracellular]

1813. MAR08374
   chitin-component [cytosol] -> chitin-component [extracellular] Closed in the default model.

1814. MAR08408
   H2O2 [cytosol] -> H2O2 [extracellular] Closed in the default model.

1815. MAR08420
   2,6-dimethylheptanoyl-carnitine [cytosol] -> 2,6-dimethylheptanoyl-carnitine [extracellular] Closed in the default model.

1816. MAR08520
   1-alkyl-2-lysoglycerol-3-phosphocholine [cytosol] -> 1-alkyl-2-lysoglycerol-3-phosphocholine [extracellular] Closed in the default model.

1817. MAR08536
   tyramine-O-sulfate [cytosol] -> tyramine-O-sulfate [extracellular] Closed in the default model.

1818. MAR08567
   maltodecaose [cytosol] -> maltodecaose [extracellular] Closed in the default model.

1819. MAR08586
   maltose [cytosol] <-> maltose [extracellular]
   Genes: SLC2A3

1820. MAR08593
   androsterone [cytosol] <-> androsterone [extracellular]

1821. MAR08595
   limonene [cytosol] <-> limonene [extracellular]

1822. MAR08597
   (-)-trans-carveol [cytosol] <-> (-)-trans-carveol [extracellular]

1823. MAR08599
   perillyl alcohol [cytosol] -> perillyl alcohol [extracellular] Closed in the default model.

1824. MAR08600
   (+)-alpha-pinene [cytosol] -> (+)-alpha-pinene [extracellular] Closed in the default model.

1825. MAR08602
   alpha-pinene-oxide [cytosol] -> alpha-pinene-oxide [extracellular] Closed in the default model.

1826. MAR08612
   aquacob(III)alamin [extracellular] -> aquacob(III)alamin [cytosol]

1827. MAR08636
   cytosine [cytosol] <-> cytosine [extracellular]
   Genes: SLC29A2

1828. MAR08678
   cortisol [cytosol] <-> cortisol [extracellular]

1829. MAR08679
   corticosterone [cytosol] <-> corticosterone [extracellular]

1830. MAR08686
   3-mercaptolactate-cysteine-disulfide [cytosol] -> 3-mercaptolactate-cysteine-disulfide [extracellular] Closed in the default model.

1831. MAR08696
   beta-carotene [cytosol] <-> beta-carotene [extracellular]

1832. MAR08723
   dopamine-3-O-sulfate [cytosol] -> dopamine-3-O-sulfate [extracellular]

1833. MAR08732
   3 Na+ [extracellular] + selenate [extracellular] -> 3 Na+ [cytosol] + selenate [cytosol]
   Genes: SLC13A1 Closed in the default model.

1834. MAR08760
   D-tagatose [extracellular] -> D-tagatose [cytosol]

1835. MAR08797
   phenylacetylglutamine [cytosol] <-> phenylacetylglutamine [extracellular]

1836. MAR08846
   dehydroascorbic acid [cytosol] -> dehydroascorbic acid [extracellular]
   Genes: SLC2A3 or SLC2A1 or SLC2A4 Closed in the default model.

1837. MAR08849
   3,5,3-triiodothyronine-4-sulfate [cytosol] -> 3,5,3-triiodothyronine-4-sulfate [extracellular] Closed in the default model.

1838. MAR08850
   ATP [cytosol] + H2O [cytosol] + testosterone glucuronide [cytosol] -> ADP [cytosol] + H+ [cytosol] + Pi [cytosol] + testosterone glucuronide [extracellular]
   Genes: ABCC1

1839. MAR08852
   testosterone [cytosol] <-> testosterone [extracellular]

1840. MAR08853
   3 Na+ [extracellular] + thiosulfate [extracellular] -> 3 Na+ [cytosol] + thiosulfate [cytosol]
   Genes: SLC13A1 Closed in the default model.

1841. MAR08854
   thromboxane A2 [cytosol] <-> thromboxane A2 [extracellular]

1842. MAR08861
   H2O [cytosol] + urea [cytosol] -> H2O [extracellular] + urea [extracellular]
   Genes: SLC14A2 or SLC14A1 Closed in the default model.

1843. MAR08863
   12-hydroxydodecanoic acid [cytosol] -> 12-hydroxydodecanoic acid [extracellular] Closed in the default model.

1844. MAR08864
   14-hydroxytetradecanoic acid [cytosol] -> 14-hydroxytetradecanoic acid [extracellular] Closed in the default model.

1845. MAR08865
   16-hydroxyhexadecanoic acid [cytosol] -> 16-hydroxyhexadecanoic acid [extracellular] Closed in the default model.

1846. MAR08866
   19-hydroxytestosterone [cytosol] -> 19-hydroxytestosterone [extracellular] Closed in the default model.

1847. MAR08869
   aflatoxin B1-exo-8,9-epoxide [cytosol] -> aflatoxin B1-exo-8,9-epoxide [extracellular] Closed in the default model.

1848. MAR08870
   estradiol-17beta [cytosol] <-> estradiol-17beta [extracellular]

1849. MAR08873
   IV3NeuAc,III3Fuc-nLc4Cer [cytosol] -> IV3NeuAc,III3Fuc-nLc4Cer [extracellular] Closed in the default model.

1850. MAR08878
   globoside [cytosol] <-> globoside [extracellular]

1851. MAR08881
   GD1beta [cytosol] -> GD1beta [extracellular] Closed in the default model.

1852. MAR08883
   GD1c [cytosol] <-> GD1c [extracellular]

1853. MAR08889
   betaine [extracellular] + 2 Na+ [extracellular] -> betaine [cytosol] + 2 Na+ [cytosol]
   Genes: SLC6A12 Closed in the default model.

1854. MAR08892, EC 3.6.3.10
   ATP [cytosol] + H2O [cytosol] + K+ [extracellular] -> ADP [cytosol] + H+ [cytosol] + K+ [cytosol] + Pi [cytosol]
   Genes: (ATP4A and ATP4B) or (ATP12A and ATP4B) Closed in the default model.

1855. MAR08893
   glycerate [cytosol] -> glycerate [extracellular]

1856. MAR08896
   GP1calpha [cytosol] <-> GP1calpha [extracellular]

1857. MAR08898
   GP1c [cytosol] -> GP1c [extracellular] Closed in the default model.

1858. MAR08899
   GQ1balpha [cytosol] <-> GQ1balpha [extracellular]

1859. MAR08901
   GQ1b [cytosol] <-> GQ1b [extracellular]

1860. MAR08903
   GT1a [cytosol] <-> GT1a [extracellular]

1861. MAR08905
   4-hydroxy-17beta-estradiol [cytosol] -> 4-hydroxy-17beta-estradiol [extracellular] Closed in the default model.

1862. MAR08907
   4-hydroxyphenylacetate [cytosol] <-> 4-hydroxyphenylacetate [extracellular]

1863. MAR08913
   lactose [Golgi apparatus] -> lactose [cytosol] Closed in the default model.

1864. MAR08763
   lactose [cytosol] -> lactose [lysosome] Closed in the default model.

1865. MAR08925
   Na+ [extracellular] + NH3 [cytosol] -> Na+ [cytosol] + NH3 [extracellular]
   Genes: SLC9A3 or SLC9A1 or SLC9A2 Closed in the default model.

1866. MAR08927
   (1R,2S)-naphthalene 1,2-oxide [cytosol] -> (1R,2S)-naphthalene 1,2-oxide [extracellular] Closed in the default model.

1867. MAR08931
   progesterone [cytosol] <-> progesterone [extracellular]

1868. MAR09173
   XTP [cytosol] <-> XTP [extracellular]

1869. MAR09175
   itaconate [cytosol] -> itaconate [extracellular] Closed in the default model.

1870. MAR09176
   estriol [cytosol] <-> estriol [extracellular]

1871. MAR09182
   D-arginine [cytosol] <-> D-arginine [extracellular]

1872. MAR09183
   ADP-glucose [cytosol] -> ADP-glucose [extracellular] Closed in the default model.

1873. MAR09184
   ADP-mannose [cytosol] -> ADP-mannose [extracellular] Closed in the default model.

1874. MAR09185
   D-ribulose [cytosol] <-> D-ribulose [extracellular]

1875. MAR09187
   glucose-1,6-bisphosphate [cytosol] <-> glucose-1,6-bisphosphate [extracellular]

1876. MAR09188
   hyodeoxycholate [cytosol] -> hyodeoxycholate [extracellular] Closed in the default model.

1877. MAR09189
   glycodeoxycholate [cytosol] -> glycodeoxycholate [extracellular] Closed in the default model.

1878. MAR09192
   adrenaline [cytosol] -> adrenaline [extracellular]
   Genes: SLC22A2 or SLC29A4 or SLC22A1 Closed in the default model.

1879. MAR09193
   agmatine [cytosol] <-> agmatine [extracellular]
   Genes: SLC22A2

1880. MAR09608
   lipoic acid [extracellular] + 2 Na+ [extracellular] -> lipoic acid [cytosol] + 2 Na+ [cytosol]
   Genes: SLC5A6

1881. MAR09610
   Na+ [extracellular] + succinate [extracellular] -> Na+ [cytosol] + succinate [cytosol]
   Genes: SLC13A2 Closed in the default model.

1882. MAR09636
   L-iduronic acid [cytosol] -> L-iduronic acid [extracellular]

1883. MAR09638
   4-aminobutanal [cytosol] <-> 4-aminobutanal [extracellular]

1884. MAR09639
   alloxan [cytosol] -> alloxan [extracellular] Closed in the default model.

1885. MAR09641
   sphingosine [cytosol] <-> sphingosine [extracellular]

1886. MAR09642
   ADP-ribose-2-phosphate [cytosol] -> ADP-ribose-2-phosphate [extracellular] Closed in the default model.

1887. MAR09643
   G00040 [cytosol] -> G00040 [extracellular] Closed in the default model.

1888. MAR09644
   G00079 [cytosol] -> G00079 [extracellular] Closed in the default model.

1889. MAR09645
   G00082 [cytosol] -> G00082 [extracellular] Closed in the default model.

1890. MAR09647
   V3(NeuAc)2-Gb5Cer [cytosol] <-> V3(NeuAc)2-Gb5Cer [extracellular]

1891. MAR09651
   G00086 [cytosol] -> G00086 [extracellular] Closed in the default model.

1892. MAR09652
   homovanillate [cytosol] -> homovanillate [extracellular] Closed in the default model.

1893. MAR09656
   4-hydroxyretinoic acid [cytosol] -> 4-hydroxyretinoic acid [extracellular] Closed in the default model.

1894. MAR09657
   3-deoxy-D-glycero-D-galacto-2-nonulosonic acid [cytosol] <-> 3-deoxy-D-glycero-D-galacto-2-nonulosonic acid [extracellular]

1895. MAR09659
   eumelanin [cytosol] -> eumelanin [extracellular] Closed in the default model.

1896. MAR09720
   dolichol [cytosol] -> dolichol [extracellular]

1897. MAR09728
   glycogen [cytosol] <-> glycogen [extracellular]

1898. MAR04312
   D-glucitol [cytosol] <-> D-glucitol [extracellular]
   Genes: ARCN1 or COPE or COPA or COPB1 or COPG2 or COPG1 or COPB2

1899. MAR08430
   creatine-phosphate [mitochondria] -> creatine-phosphate [cytosol] Closed in the default model.

1900. Transport of Creatine Phosphate, Extracellular (Assumed Diffusion)
   creatine-phosphate [cytosol] <-> creatine-phosphate [extracellular]

1901. MAR08070
   (S)-3-sulfolactate [mitochondria] -> (S)-3-sulfolactate [cytosol]

1902. MAR08071
   (S)-3-sulfolactate [cytosol] -> (S)-3-sulfolactate [extracellular]

1903. MAR09015
   SAM [cytosol] -> SAM [mitochondria]
   Genes: SLC25A26
   Evidence: PMID 14674884

1904. MAR09019
   CDP [cytosol] -> CDP [mitochondria] Closed in the default model.

1905. MAR00166
   pentanoyl-CoA [cytosol] <-> pentanoyl-CoA [mitochondria]

1906. MAR00172
   heptanoyl-CoA [cytosol] -> heptanoyl-CoA [mitochondria] Closed in the default model.

1907. MAR00175
   octanoyl-CoA [cytosol] -> octanoyl-CoA [mitochondria] Closed in the default model.

1908. MAR00178
   nonanoyl-CoA [cytosol] -> nonanoyl-CoA [mitochondria] Closed in the default model.

1909. MAR00182
   decanoyl-CoA [cytosol] <-> decanoyl-CoA [mitochondria]

1910. MAR00185
   undecanoyl-CoA [cytosol] -> undecanoyl-CoA [mitochondria] Closed in the default model.

1911. MAR00578
   acyl-CoA pool [cytosol] -> acyl-CoA pool [mitochondria]
   Evidence: PMID 1550861

1912. MAR00587
   CL pool [cytosol] <-> CL pool [mitochondria]

1913. MAR00962
   5(S)-HPETE [cytosol] <-> 5(S)-HPETE [mitochondria]

1914. MAR01145
   5-oxo-6-trans-LTB4 [cytosol] <-> 5-oxo-6-trans-LTB4 [mitochondria]

1915. MAR01173
   3-oxo-10(R)-hydroxy-octadeca-(6E,8E,12Z)-trienoate [cytosol] -> 3-oxo-10(R)-hydroxy-octadeca-(6E,8E,12Z)-trienoate [mitochondria] Closed in the default model.

1916. MAR01187
   5-oxo-(6E)-12-epi-LTB4 [cytosol] <-> 5-oxo-(6E)-12-epi-LTB4 [mitochondria]

1917. MAR01215
   3-oxo-10(S)-hydroxy-octadeca-(6E,8E,12Z)-trienoate [cytosol] -> 3-oxo-10(S)-hydroxy-octadeca-(6E,8E,12Z)-trienoate [mitochondria] Closed in the default model.

1918. MAR01243
   20-COOH-10,11-dihydro-LTB4 [cytosol] -> 20-COOH-10,11-dihydro-LTB4 [mitochondria] Closed in the default model.

1919. MAR01267
   10,11-dihydro-LTB4-CoA [cytosol] -> 10,11-dihydro-LTB4-CoA [mitochondria] Closed in the default model.

1920. MAR01284
   10,11-dihydro-12-epi-LTB4 [cytosol] <-> 10,11-dihydro-12-epi-LTB4 [mitochondria]

1921. MAR01572
   HMG-CoA [cytosol] -> HMG-CoA [mitochondria] Closed in the default model.

1922. MAR01602
   5beta-cholestan-3alpha,7alpha,12alpha-triol [cytosol] <-> 5beta-cholestan-3alpha,7alpha,12alpha-triol [mitochondria]
   Evidence: PMID 12543708

1923. MAR01925
   cholesterol-STAR [cytosol] -> cholesterol-STAR [mitochondria] Closed in the default model.

1924. MAR01930
   isocaproic-aldehyde [mitochondria] -> isocaproic-aldehyde [cytosol]

1925. MAR08100
   isocaproic-aldehyde [cytosol] <-> isocaproic-aldehyde [extracellular]

1926. MAR01936
   pregnenolone [cytosol] <-> pregnenolone [mitochondria]

1927. MAR01994
   11-deoxycortisol [cytosol] -> 11-deoxycortisol [mitochondria]
   Evidence: PMID 15583024 Closed in the default model.

1928. MAR01997
   cortisol [cytosol] <-> cortisol [mitochondria]

1929. MAR02008
   11-deoxycorticosterone [cytosol] -> 11-deoxycorticosterone [mitochondria]
   Evidence: PMID 15583024

1930. MAR02012
   aldosterone [mitochondria] -> aldosterone [cytosol]

1931. MAR02013
   aldosterone [cytosol] <-> aldosterone [extracellular]

1932. MAR02065
   estrone-2,3-quinone [cytosol] <-> estrone-2,3-quinone [mitochondria]

1933. MAR02080
   estrone-3,4-quinone [cytosol] <-> estrone-3,4-quinone [mitochondria]

1934. MAR02094
   17beta-estradiol-3,4-quinone [cytosol] + H+ [inner mitochondria] -> 17beta-estradiol-3,4-quinone [mitochondria] + H+ [mitochondria]

1935. MAR02105
   17beta-estradiol-2,3-quinone [cytosol] <-> 17beta-estradiol-2,3-quinone [mitochondria]

1936. MAR03762
   2-methyl-3-oxopropanoate [cytosol] <-> 2-methyl-3-oxopropanoate [mitochondria]

1937. MAR03789
   methylmalonate [cytosol] -> methylmalonate [mitochondria] Closed in the default model.

1938. MAR03818
   L-glutamate 5-semialdehyde [cytosol] -> L-glutamate 5-semialdehyde [mitochondria] Closed in the default model.

1939. MAR03946
   H2O2 [cytosol] -> H2O2 [mitochondria] Closed in the default model.

1940. MAR03954
   aminoacetone [mitochondria] -> aminoacetone [cytosol]

1941. Assumed Passive Diffusion into Extracellular Space
   aminoacetone [extracellular] <-> aminoacetone [cytosol]

1942. MAR04205
   thiamin-PP [cytosol] + H+ [inner mitochondria] -> H+ [mitochondria] + thiamin-PP [mitochondria] Closed in the default model.

1943. MAR04266
   nicotinamide D-ribonucleotide [cytosol] -> nicotinamide D-ribonucleotide [mitochondria] Closed in the default model.

1944. MAR04684
   phenylacetaldehyde [cytosol] + H+ [inner mitochondria] -> H+ [mitochondria] + phenylacetaldehyde [mitochondria] Closed in the default model.

1945. MAR04720
   pantetheine [cytosol] -> pantetheine [mitochondria] Closed in the default model.

1946. MAR04729
   N-pantothenoylcysteine [cytosol] <-> N-pantothenoylcysteine [mitochondria]

1947. MAR04738
   2-aminoadipate 6-semialdehyde [cytosol] + L-2-aminoadipate [mitochondria] -> 2-aminoadipate 6-semialdehyde [mitochondria] + L-2-aminoadipate [cytosol] Closed in the default model.

1948. MAR04754
   protoporphyrinogen IX [cytosol] -> protoporphyrinogen IX [mitochondria]
   Genes: ABCB6

1949. MAR04756
   protoporphyrin [cytosol] <-> protoporphyrin [mitochondria]
   Genes: ABCB6

1950. MAR04760
   heme [cytosol] <-> heme [mitochondria]
   Genes: ABCB6
   Evidence: PMID 17785948

1951. MAR04843
   GDP [cytosol] + GTP [mitochondria] -> GDP [mitochondria] + GTP [cytosol]
   Genes: ALDH3A1 or ALDH3B2 or ALDH1A3
   Evidence: PMID 11078702 Closed in the default model.

1952. MAR04850
   dUMP [mitochondria] -> dUMP [cytosol]
   Evidence: PMID 12657464, 14519855, 16194150

1953. MAR07859
   dUMP [cytosol] <-> dUMP [nucleus]

1954. MAR04870
   malonate [cytosol] + Pi [mitochondria] -> malonate [mitochondria] + Pi [cytosol]
   Genes: SLC25A10
   Evidence: PMID 14598172, 10585886, 4424886, 4441366, 5099217, 8329439 Closed in the default model.

1955. MAR04871
   malonate [cytosol] + sulfate [mitochondria] -> malonate [mitochondria] + sulfate [cytosol]
   Genes: SLC25A10
   Evidence: PMID 14598172, 10585886, 4424886, 4441366, 5099217, 8329439 Closed in the default model.

1956. MAR04872
   malonate [cytosol] + sulfite [mitochondria] -> malonate [mitochondria] + sulfite [cytosol]
   Genes: SLC25A10
   Evidence: PMID 14598172, 10585886, 4424886, 4441366, 5099217, 8329439 Closed in the default model.

1957. MAR04874
   NH3 [cytosol] <-> NH3 [mitochondria]
   Evidence: PMID 3888072

1958. MAR04888
   H2O [cytosol] -> H2O [mitochondria]
   Genes: AQP8
   Evidence: PMID 3888072, 4684694 Closed in the default model.

1959. MAR04898
   O2 [cytosol] <-> O2 [mitochondria]

1960. MAR04905
   ATP [cytosol] + Pi [mitochondria] -> ATP [mitochondria] + Pi [cytosol]
   Evidence: PMID 8132483 Closed in the default model.

1961. MAR04914
   CoA [cytosol] <-> CoA [mitochondria]
   Genes: SLC25A16 or SLC25A42
   Evidence: PMID 14598172, 19429682

1962. MAR04922
   CO2 [cytosol] <-> CO2 [mitochondria]
   Evidence: PMID 3888072, 911815

1963. MAR04951
   urea [cytosol] <-> urea [mitochondria]
   Genes: AQP9
   Evidence: PMID 10505683, 10747366, 11546670, 12571750, 12856182, 8514890, 9124577

1964. MAR04979
   thymine [cytosol] -> thymine [mitochondria]
   Evidence: PMID 12838422, 168203, 3728675, 8438778, 12006583, 14747464, 16595656, 17187757, 17279066, 6778226, 7479738, 7419607, 1260500

1965. MAR04998
   dGMP [mitochondria] -> dGMP [cytosol]

1966. MAR05014
   dihydrothymine [mitochondria] -> dihydrothymine [cytosol]
   Evidence: PMID 1260500

1967. Transport of 5, 6-Dihydrothymine, Sodium Symport, EC 3.1.1.4
   dihydrothymine [cytosol] + Na+ [cytosol] <-> Na+ [extracellular] + dihydrothymine [extracellular]

1968. Transport of 5, 6-Dihydrothymine, Diffusion, EC 3.1.1.4
   dihydrothymine [cytosol] -> dihydrothymine [extracellular] Closed in the default model.

1969. MAR05022
   NH4+ [cytosol] -> NH4+ [mitochondria]
   Genes: RHAG or RHBG or RHCG Closed in the default model.

1970. MAR05036
   guanosine [mitochondria] -> guanosine [cytosol]
   Genes: SLC29A1
   Evidence: PMID 12838422, 12006583, 14747464, 16595656, 17187757, 17279066, 7479738

1971. MAR05037
   guanosine [cytosol] <-> guanosine [extracellular]
   Genes: SLC29A1 or SLC29A2
   Evidence: PMID 12838422, 12006583, 14747464, 16595656, 17187757, 17279066, 7479738

1972. MAR05129
   guanosine [extracellular] + Na+ [extracellular] -> guanosine [cytosol] + Na+ [cytosol]
   Genes: SLC28A2 or SLC28A3
   Evidence: PMID 12856181, 10772724 Closed in the default model.

1973. MAR07729
   guanosine [cytosol] <-> guanosine [lysosome]
   Genes: SLC29A3

1974. MAR06360
   guanosine [extracellular] + 2 Na+ [extracellular] -> guanosine [cytosol] + 2 Na+ [cytosol]
   Genes: SLC28A3
   Evidence: PMID 12856181 Closed in the default model.

1975. Guanosine Transport in via Proton Symport Reversible
   guanosine [extracellular] + H+ [extracellular] -> guanosine [cytosol] + H+ [cytosol]
   Genes: SLC28A3 Closed in the default model.

1976. MAR05043
   Pi [cytosol] + H+ [inner mitochondria] -> H+ [mitochondria] + Pi [mitochondria]
   Genes: SLC25A3
   Evidence: PMID 14598172, 18406340, 2670944, 8132483

1977. MAR05222
   mitoApo-[ACP] [cytosol] -> mitoApo-[ACP] [mitochondria] Closed in the default model.

1978. MAR05225
   STAR [mitochondria] -> STAR [cytosol] Closed in the default model.

1979. MAR05224
   STAR [cytosol] -> STAR [lysosome] Closed in the default model.

1980. MAR05304
   dTMP [cytosol] <-> dTMP [mitochondria]
   Evidence: PMID 17124168

1981. MAR05361
   propanoyl-CoA [cytosol] -> propanoyl-CoA [mitochondria] Closed in the default model.

1982. MAR06328
   ADP [cytosol] + ATP [mitochondria] <-> ADP [mitochondria] + ATP [cytosol]
   Genes: SLC25A5 or SLC25A4 or SLC25A6
   Evidence: PMID 1459, 18406340, 8132483, 14598172

1983. MAR06338
   ATP [mitochondria] + dATP [cytosol] -> ATP [cytosol] + dATP [mitochondria]
   Genes: SLC25A19
   Evidence: PMID 14598172

1984. MAR06339
   ATP [mitochondria] + dGTP [cytosol] -> ATP [cytosol] + dGTP [mitochondria]
   Genes: SLC25A19
   Evidence: PMID 14598172

1985. MAR06340
   ATP [mitochondria] + dUTP [cytosol] -> ATP [cytosol] + dUTP [mitochondria]
   Genes: SLC25A19
   Evidence: PMID 14598172

1986. MAR06341
   ADP [mitochondria] + dATP [cytosol] -> ADP [cytosol] + dATP [mitochondria]
   Genes: SLC25A19
   Evidence: PMID 14598172

1987. MAR06342
   ADP [mitochondria] + dGTP [cytosol] -> ADP [cytosol] + dGTP [mitochondria]
   Genes: SLC25A19
   Evidence: PMID 14598172

1988. MAR06343
   ADP [mitochondria] + dUTP [cytosol] -> ADP [cytosol] + dUTP [mitochondria]
   Genes: SLC25A19
   Evidence: PMID 14598172

1989. MAR06438
   3-carboxy-alpha-chromanol [cytosol] <-> 3-carboxy-alpha-chromanol [mitochondria]

1990. MAR06454
   gamma-carboxyethyl-hydroxychroman [mitochondria] -> gamma-carboxyethyl-hydroxychroman [cytosol]

1991. MAR06469
   13-carboxy-gamma-tocopherol [cytosol] -> 13-carboxy-gamma-tocopherol [mitochondria]

1992. MAR06513
   FAD [mitochondria] + FADH2 [cytosol] <-> FAD [cytosol] + FADH2 [mitochondria]

1993. MAR06517
   hydrogen-cyanide [cytosol] -> hydrogen-cyanide [mitochondria] Closed in the default model.

1994. MAR06890
   4-hydroxybenzoate [cytosol] <-> 4-hydroxybenzoate [mitochondria]

1995. MAR06902
   all-trans-decaprenyl-diphosphate [cytosol] <-> all-trans-decaprenyl-diphosphate [mitochondria]

1996. MAR07638
   H+ [cytosol] -> H+ [mitochondria]
   Genes: SLC25A14 or UCP1 or SLC25A27 or UCP3 or UCP2 Closed in the default model.

1997. MAR07708
   glyoxalate [cytosol] -> glyoxalate [mitochondria] Closed in the default model.

1998. MAR07757
   succinyl-CoA [cytosol] + H+ [inner mitochondria] -> H+ [mitochondria] + succinyl-CoA [mitochondria]
   Genes: DBI

1999. MAR07769
   SAH [cytosol] + SAM [mitochondria] <-> SAH [mitochondria] + SAM [cytosol]
   Genes: SLC25A26
   Evidence: PMID 14674884

2000. MAR07833
   ATP [mitochondria] + dTTP [cytosol] -> ATP [cytosol] + dTTP [mitochondria]
   Genes: SLC25A19

2001. MAR07834
   ADP [mitochondria] + dTTP [cytosol] -> ADP [cytosol] + dTTP [mitochondria]
   Genes: SLC25A19

2002. MAR07845
   ADP [mitochondria] + dCTP [cytosol] -> ADP [cytosol] + dCTP [mitochondria]
   Genes: SLC25A19

2003. MAR07846
   ATP [mitochondria] + dCTP [cytosol] -> ATP [cytosol] + dCTP [mitochondria]
   Genes: SLC25A19

2004. MAR07914
   10-formyl-THF-glu(5) [mitochondria] -> 10-formyl-THF-glu(5) [cytosol] Closed in the default model.

2005. MAR07915
   10-formyl-THF-glu(5) [cytosol] -> 10-formyl-THF-glu(5) [lysosome] Closed in the default model.

2006. MAR07917
   10-formyl-THF-glu(6) [mitochondria] -> 10-formyl-THF-glu(6) [cytosol] Closed in the default model.

2007. MAR07918
   10-formyl-THF-glu(6) [cytosol] -> 10-formyl-THF-glu(6) [lysosome] Closed in the default model.

2008. MAR07923
   10-formyl-THF-glu(7) [mitochondria] -> 10-formyl-THF-glu(7) [cytosol] Closed in the default model.

2009. MAR07924
   10-formyl-THF-glu(7) [cytosol] -> 10-formyl-THF-glu(7) [lysosome] Closed in the default model.

2010. MAR07995
   vitamin D2 [cytosol] <-> vitamin D2 [mitochondria]

2011. MAR07998
   25-hydroxyvitamin D2 [cytosol] <-> 25-hydroxyvitamin D2 [mitochondria]

2012. MAR08000
   (24R)-24,25-dihydroxycalciol [mitochondria] -> (24R)-24,25-dihydroxycalciol [cytosol] Closed in the default model.

2013. MAR08007
   (24R)-24,25-dihydroxycalciol [cytosol] -> (24R)-24,25-dihydroxycalciol [extracellular] Closed in the default model.

2014. MAR08001
   24R,25-dihyoxyvitamin D2 [mitochondria] -> 24R,25-dihyoxyvitamin D2 [cytosol]

2015. MAR08002
   24R,25-dihyoxyvitamin D2 [cytosol] -> 24R,25-dihyoxyvitamin D2 [extracellular]

2016. MAR08009
   calcidiol [cytosol] <-> calcidiol [mitochondria]

2017. MAR08089
   L-3-amino-isobutanoate [mitochondria] -> L-3-amino-isobutanoate [cytosol]
   Genes: ABAT

2018. MAR08090
   L-3-amino-isobutanoate [cytosol] -> L-3-amino-isobutanoate [extracellular] Closed in the default model.

2019. 3-Amino-Isobutyrate Transport, Sodium Symport
   L-3-amino-isobutanoate [extracellular] + 2 Na+ [extracellular] -> L-3-amino-isobutanoate [cytosol] + 2 Na+ [cytosol]
   Evidence: PMID 21501141, 15058382, 18195088 Closed in the default model.

2020. 3-Amino-Isobutyrate Transport, Proton Symport
   H+ [extracellular] + L-3-amino-isobutanoate [extracellular] <-> H+ [cytosol] + L-3-amino-isobutanoate [cytosol]
   Evidence: PMID 21501141, 15058382, 18195088

2021. MAR08120
   pentaglutamyl-folate(THF) [mitochondria] -> pentaglutamyl-folate(THF) [cytosol] Closed in the default model.

2022. MAR08119
   pentaglutamyl-folate(THF) [cytosol] -> pentaglutamyl-folate(THF) [lysosome] Closed in the default model.

2023. MAR08122
   hexaglutamyl-folate(DHF) [mitochondria] -> hexaglutamyl-folate(DHF) [cytosol] Closed in the default model.

Subsystem: Transport reactions